1196178.3 (emmamglass/PATHGENN): Nicotinate and nicotinamide metabolism
Organism: Listeria monocytogenes serotype 1/2a str. 98-2035
17 reactions and 23 genes.
The model file names no subsystems; reactions are grouped by the subsystem or pathway that their identifiers have in BiGG, VMH, KEGG or MetaCyc, so a group may be only a fragment of its pathway.
Identifiers like lmo:lmo0968 are KEGG genes, often of other species, which seem to stand in for this genome's matching genes.

1. Rxnbwi-19.X, EC 2.7.1.23
   ATP + NAD <=> NADP + ADP + H+  (cytosol)
   Genes: lmo:lmo0968 or lmo:lmo1586

2. NAD diphosphatase, EC 3.6.1.22, 3.6.1.9
   H2O + NAD => AMP + 2 H+ + Nicotinamide ribonucleotide  (cytosol)
   Genes: acra:BSY15_422

3. Nicotinamide ribonucleotide phosphohydrolase, EC 3.1.3.5
   Nicotinamide ribonucleotide + H2O <=> N-Ribosylnicotinamide + Phosphate  (cytosol)
   Genes: pbut:DTO10_09525 or lmr:LMR479A_0138 or bih:BIP78_1623 or pdh:B9T62_01610

4. N-Ribosylnicotinamide:orthophosphate ribosyltransferase, EC 2.4.2.1
   Phosphate + N-Ribosylnicotinamide <=> Nicotinamide + H+ + Ribose 1-phosphate  (cytosol)
   Genes: lmo:lmo1856 or lmn:LM5578_2154

5. Nicotinamidase, EC 3.5.1.19, 3.5.1.4
   H2O + Nicotinamide <=> NH3 + Niacin  (cytosol)
   Genes: lmo:lmo2571

6. Nicotinate D-ribonucleoside:orthophosphate ribosyltransferase, EC 2.4.2.1
   Nicotinate D-ribonucleoside + Phosphate <=> Niacin + H+ + Ribose 1-phosphate  (cytosol)
   Genes: lmo:lmo1856 or lmn:LM5578_2154

7. Nicotinate Phosphoribosyltransferase, EC 2.4.2.11
   PPi + Nicotinate ribonucleotide <=> PRPP + Niacin  (cytosol)
   Genes: lmo:lmo1092 or aaxa:NCTC10138_01451

8. ATP:N-ribosylnicotinamide 5'-phosphotransferase, EC 2.7.1.22
   ATP + N-Ribosylnicotinamide <=> ADP + H+ + Nicotinamide ribonucleotide  (cytosol)
   Genes: smf:Smon_0517

9. Atp:Nicotinamide-Nucleotide Adenylyltransferase, Nucleus, EC 2.7.7.1, 2.7.7.18
   ATP + Nicotinamide ribonucleotide <=> NAD + PPi  (cytosol)
   Genes: lbw:C3V36_10360 or lmn:LM5578_1630 or mul:MUL_3692 or smf:Smon_0517

10. Nicotinamide-D-ribonucleotide amidohydrolase, EC 3.5.1.42
   H2O + Nicotinamide ribonucleotide <=> NH3 + Nicotinate ribonucleotide  (cytosol)
   Genes: lmn:LM5578_1538

11. Nicotinate D-ribonucleotide phosphohydrolase, EC 3.1.3.5
   Nicotinate ribonucleotide + H2O => Nicotinate D-ribonucleoside + Phosphate  (cytosol)
   Genes: pbut:DTO10_09525 or lmr:LMR479A_0138 or bih:BIP78_1623 or pdh:B9T62_01610

12. Atp:Nicotinamide-Nucleotide Adenylyltransferase, Nucleus, EC 2.7.7.1, 2.7.7.18
   ATP + Nicotinate ribonucleotide => Deamido-NAD + PPi  (cytosol)
   Genes: lbw:C3V36_10360 or lmn:LM5578_1630 or mul:MUL_3692 or smf:Smon_0517

13. Deamino-NAD+ nucleotidohydrolase, EC 3.6.1.22, 3.6.1.9
   H2O + Deamido-NAD <=> AMP + 2 H+ + Nicotinate ribonucleotide  (cytosol)
   Genes: acra:BSY15_422

14. Nad(+) Synthetase, EC 6.3.1.5, 6.3.5.1
   ATP + NH3 + Deamido-NAD => NAD + PPi + AMP + 2 H+  (cytosol)
   Genes: lmn:LM5578_1176 or ble:BleG1_2142

15. L-Aspartate Oxidase, EC 1.4.3.16
   O2 + L-Aspartate => H2O2 + Iminoaspartate  (cytosol)
   Genes: lmn:LM5578_2225

16. Quinolinate Synthase, EC 2.5.1.72
   Iminoaspartate + Glycerone-phosphate => 2 H2O + Phosphate + H+ + Quinolinate  (cytosol)
   Genes: saga:M5M_19155 or lmn:LM5578_2227

17. 2,5-Dihydroxypyridine:Oxygen 5,6-Oxidoreductase, EC 1.13.11.9
   2,5-Dihydroxypyridine + O2 => N-Formyl maleamic acid + H+  (cytosol)
   Genes: has:Halsa_0295

Genes: lmo:lmo0968, lmo:lmo1586, pbut:DTO10_09525, lmr:LMR479A_0138, bih:BIP78_1623, pdh:B9T62_01610, lbw:C3V36_10360, lmn:LM5578_1630, mul:MUL_3692, smf:Smon_0517, lmo:lmo1856, lmn:LM5578_2154, lmo:lmo2571, saga:M5M_19155, lmn:LM5578_2227, acra:BSY15_422, lmo:lmo1092, aaxa:NCTC10138_01451, lmn:LM5578_1176, ble:BleG1_2142, lmn:LM5578_1538, lmn:LM5578_2225, has:Halsa_0295